Organism: Bacteroides oleiciplenus YIT 12058
Category: Metabolite Pathway / Metabolic
Propagated by homology from SMP0001778

Description
Phospholipids are membrane components in E. coli. The major phospholipids of E. coli are phosphatidylethanolamine, phosphatidylglycerol, and cardiolipin. All phospholipids contain sn-glycerol-3-phosphate esterified with fatty acids at the sn-1 and sn-2 positions. The reaction starts from a glycerone phosphate (dihydroxyacetone phosphate) produced in glycolysis. The glycerone phosphate is transformed into an sn-glycerol 3-phosphate (glycerol 3 phosphate) by NADPH-driven glycerol-3-phosphate dehydrogenase. sn-Glycerol 3-phosphate is transformed to a 1-acyl-sn-glycerol 3-phosphate (lysophosphatidic acid). This can be achieved by an sn-glycerol-3-phosphate acyltransferase that interacts either with a long-chain acyl-CoA or with an acyl-[acp]. The 1-acyl-sn-glycerol 3-phosphate is transformed into a 1,2-diacyl-sn-glycerol 3-phosphate (phosphatidic acid) through a 1-acylglycerol-3-phosphate O-acyltransferase. This compound is then converted into a CPD-diacylglycerol through a CTP phosphatidate cytididyltransferase. CPD-diacylglycerol can be transformed either into an L-1-phosphatidylserine or an L-1-phosphatidylglycerol-phosphate through a phosphatidylserine synthase or a phosphatidylglycerophosphate synthase, respectively. The L-1-phosphatidylserine transforms into L-1-phosphatidylethanolamine through a phosphatidylserine decarboxylase. On the other hand, L-1-phosphatidylglycerol-phosphate gets transformed into an L-1-phosphatidyl-glycerol through a phosphatidylglycerophosphatase. These 2 products combine to produce a cardiolipin and an ethanolamine. The L-1 phosphatidyl-glycerol can also interact with cardiolipin synthase resulting in a glycerol and a cardiolipin.

Pathway: Phospholipid Biosynthesis CL(10:0/19:1(9Z)/10:0/19:1(9Z)) (SMP0559111)